78346.15 (emmamglass/ProbioticsAndWomensHealth): Glucosinolate biosynthesis
Organism: Bifidobacterium ruminantium
6 reactions and 1 gene.
The model file names no subsystems; reactions are grouped by the subsystem or pathway that their identifiers have in BiGG, VMH, KEGG or MetaCyc, so a group may be only a fragment of its pathway.
The model names genes by KEGG entries, such as bad:BAD_0179. These are probably homologs, not this organism's own genes.

reaction | equation | compartment | EC | gene rule | PMID
rxn13975_c: 2-(2'-methylthio)ethylmalate hydroxymutase | 2-(2'-Methylthio)ethylmalate <-> 3-(2'-Methylthio)ethylmalate | cytosol | 5.4.4.- | bad:BAD_0179 | -
rxn14156_c: 2-(3'-methylthio)heptylmalate hydroxymutase | 2-(7'-Methylthio)heptylmalate <-> 3-(7'-Methylthio)heptylmalate | cytosol | 5.4.4.- | bad:BAD_0179 | -
rxn14059_c: 2-(3'-methylthio)butylmalate hydroxymutase | 2-(4'-Methylthio)butylmalate <-> 3-(4'-Methylthio)butylmalate | cytosol | 5.4.4.- | bad:BAD_0179 | -
rxn14278_c: 2-(3'-methylthio)pentylmalate hydroxymutase | 2-(5'-Methylthio)pentylmalate <-> 3-(5'-Methylthio)pentylmalate | cytosol | 5.4.4.- | bad:BAD_0179 | -
rxn13995_c: 2-(3'-methylthio)hexylmalate hydroxymutase | 2-(6'-Methylthio)hexylmalate <-> 3-(6'-Methylthio)hexylmalate | cytosol | 5.4.4.- | bad:BAD_0179 | -
rxn14248_c: 2-(3'-methylthio)propylmalate hydroxymutase | 2-(3'-Methylthio)propylmalate <-> 3-(3'-Methylthio)propylmalate | cytosol | 5.4.4.- | bad:BAD_0179 | -